One subsystem of AGORA2 Bacillus atrophaeus UCMB 5137, a genome-scale metabolic model of Bacillus atrophaeus UCMB 5137, version 2.01: 15 reactions and 27 genes.

1. Acetyl Coenzyme A C-Acetyltransferase, EC 2.3.1.9
   2 Acetyl-CoA ⇌ Acetoacetyl-CoA + CoA  (cytosol)
   Genes: D068_RS09695 or (WP_010789875.1 or D068_RS15235) or D068_RS15235

2. 2-Aminomuconate Reductase, EC 1.5.1.-
   2-aminomuconate(2-) + H2O + H+ + NADPH → 2-oxoadipate(2-) + NADP+ + Ammonium  (cytosol)
   Genes: WP_010788084.1 or WP_010787580.1

3. anthranilate synthase, EC 4.1.3.27
   chorismate + L-glutamine → anthranilate + L-glutamate + H+ + Pyruvate  (cytosol)
   Genes: (D068_RS08925 and unknown gene) or (D068_RS09670 or WP_010789164.1)

4. anthranilate phosphoribosyltransferase, EC 2.4.2.18
   anthranilate + 5-Phospho-alpha-D-ribose 1-diphosphate → Diphosphate + N-(5-Phospho-D-ribosyl)anthranilate  (cytosol)
   Genes: WP_010789060.1 or D068_RS08920

5. phosphoribosylanthranilate isomerase, EC 5.3.1.24
   N-(5-Phospho-D-ribosyl)anthranilate ⇌ 1-(2-Carboxyphenylamino)-1-deoxy-D-ribulose 5-phosphate  (cytosol)
   Genes: D068_RS08910 or WP_010789058.1

6. indole-3-glycerol-phosphate synthase, EC 4.1.1.48
   1-(2-Carboxyphenylamino)-1-deoxy-D-ribulose 5-phosphate + H+ → C-(3-Indolyl)-glycerol 3-phosphate + CO2 + H2O  (cytosol)
   Genes: D068_RS08915

7. tryptophan synthase (indoleglycerol phosphate), EC 4.2.1.20
   C-(3-Indolyl)-glycerol 3-phosphate + L-serine → Glyceraldehyde 3-phosphate + H2O + L-tryptophan  (cytosol)
   Genes: (D068_RS08905 and D068_RS08900) or D068_RS13575

8. (1S,2R)-1-C-(indol-3-yl)glycerol 3-phosphate, EC 4.2.1.20
   C-(3-Indolyl)-glycerol 3-phosphate ⇌ Glyceraldehyde 3-phosphate + Indole  (cytosol)
   Genes: (D068_RS08900 and D068_RS08905) or D068_RS13575

9. tryptophan synthase (indole), EC 4.2.1.122, 4.2.1.20
   Indole + L-serine → H2O + L-tryptophan  (cytosol)
   Genes: (D068_RS08900 and D068_RS08905) or D068_RS13575

10. anthranilate synthase 2, EC 4.1.3.27
   chorismate + Ammonium → anthranilate + H2O + H+ + Pyruvate  (cytosol)
   Genes: (unknown gene and D068_RS08925) or (WP_010789164.1 or D068_RS09670)

11. 5-(2-Formylethyl)-4,6-dihydroxypicolinate: NADP+ Oxidoreductase
   5-(beta-Formylethyl)-4,6-dihydroxypicolinate + H2O + NADP+ ⇌ 5-(beta-Carboxyethyl)-4,6-dihydroxypicolinate + 2 H+ + NADPH  (cytosol)
   Genes: WP_010788639.1 or D068_RS06600

12. 5-(2-Formylethyl)-4,6-dihydroxypicolinate: NAD+ Oxidoreductase
   5-(beta-Formylethyl)-4,6-dihydroxypicolinate + H2O + NAD+ ⇌ 5-(beta-Carboxyethyl)-4,6-dihydroxypicolinate + 2 H+ + NADH  (cytosol)
   Genes: D068_RS06600 or WP_010788639.1

13. 3-Hydroxy-L-glutamate 1-carboxy-lyase
   3-Hydroxy-L-glutamate + H+ ⇌ 4-Amino-3-hydroxybutanoate + CO2  (cytosol)
   Genes: WP_010789910.1 or D068_RS15445

14. Catalase, EC 1.11.1.6
   2 3-hydroxyanthranilate + 4 O2 → Cinnavalininate + 2 Hydrogen peroxide + 4 H+ + 2 superoxide  (cytosol)
   Genes: WP_010788026.1 or D068_RS18110 or D068_RS02585 or WP_010790380.1 or WP_010790343.1 or D068_RS18300

15. Picolinic Acid Decarboxylase, EC 4.1.1.45
   cis,cis-2-amino-3-(3-oxoprop-1-enyl)but-2-enedioate + H+ → 2-aminomuconate 6-semialdehyde(1-) + CO2  (cytosol)
   Genes: WP_010789583.1

Genes: D068_RS09695, WP_010789875.1, D068_RS15235, WP_010788084.1, WP_010787580.1, WP_010789060.1, D068_RS08920, D068_RS08925, D068_RS09670, WP_010789164.1, WP_010788639.1, D068_RS06600, WP_010789910.1, D068_RS15445, WP_010788026.1, D068_RS18110, D068_RS02585, WP_010790380.1, WP_010790343.1, D068_RS18300, D068_RS08915, WP_010789583.1, D068_RS08910, WP_010789058.1, D068_RS08905, D068_RS08900, D068_RS13575

Subsystem: Tryptophan metabolism